gondoate biosynthesis (anaerobic) in an organism or community that the file does not name
Subsystem of output (mishakula-group/BioEMMA_article), a genome-scale metabolic model of an organism or community that the file does not name. It holds 75 reactions and 11 genes.

1. Dodecanoyl-[acyl-carrier protein]:malonyl-CoA C-acyltransferase(decarboxylating, oxoacyl- and enoyl-reducing) (rxn05324_c0), EC 1.3.1.9
   H+ + NADH + (2E)-Dodecenoyl-[acp] -> NAD + Dodecanoyl-ACP  (cytosol)
   Genes: BJKHBEAE_00184 or BJKHBEAE_00287 or BJKHBEAE_00933 or BJKHBEAE_01531 or BJKHBEAE_02911
   KEGG R04724; MetaNetX MNXR109080

2. dodecanoyl-[acyl-carrier-protein]:malonyl-[acyl-carrier-protein] C-acyltransferase (decarboxylating) (rxn05345_c0), EC 2.3.1.179, 2.3.1.41
   H+ + Dodecanoyl-ACP + Malonyl-acyl-carrierprotein- -> CO2 + 3-oxotetradecanoyl-acp + ACP  (cytosol)
   Genes: BJKHBEAE_00184 or BJKHBEAE_00287 or BJKHBEAE_00933 or BJKHBEAE_00981 or BJKHBEAE_01364 or BJKHBEAE_01368 or BJKHBEAE_01531
   KEGG R04726; MetaNetX MNXR109082

3. (3R)-3-Hydroxytetradecanoyl-[acyl-carrier-protein]:NADP+ oxidoreductase (rxn05342_c0), EC 1.1.1.100
   NADP + HMA <-> H+ + NADPH + 3-oxotetradecanoyl-acp  (cytosol)
   Genes: BJKHBEAE_00184 or BJKHBEAE_00287 or BJKHBEAE_00933 or BJKHBEAE_01366 or BJKHBEAE_01531
   KEGG R04566; MetaNetX MNXR94944

4. (3R)-3-Hydroxybutanoyl-[acyl-carrier-protein] hydro-lyase (rxn05329_c0), EC 4.2.1.59
   (R)-3-Hydroxybutanoyl-[acyl-carrier protein] -> H2O + But-2-enoyl-[acyl-carrier protein]  (cytosol)
   Genes: BJKHBEAE_00449 or BJKHBEAE_01671
   KEGG R04428; MetaNetX MNXR94886

5. Butyryl-[acyl-carrier protein]:malonyl-CoA C-acyltransferase(decarboxylating, oxoacyl- and enoyl-reducing) (rxn05322_c0), EC 1.3.1.9
   H+ + NADH + But-2-enoyl-[acyl-carrier protein] -> NAD + Butyryl-ACP  (cytosol)
   Genes: BJKHBEAE_00184 or BJKHBEAE_00287 or BJKHBEAE_00933 or BJKHBEAE_01531 or BJKHBEAE_02911
   KEGG R04429; MetaNetX MNXR108883

6. butyryl-[acyl-carrier protein]:malonyl-[acyl-carrier-protein] C-acyltransferase (decarboxylating) (rxn05346_c0), EC 2.3.1.179, 2.3.1.41
   H+ + Butyryl-ACP + Malonyl-acyl-carrierprotein- -> CO2 + 3-Oxohexanoyl-[acp] + ACP  (cytosol)
   Genes: BJKHBEAE_00184 or BJKHBEAE_00287 or BJKHBEAE_00933 or BJKHBEAE_00981 or BJKHBEAE_01364 or BJKHBEAE_01368 or BJKHBEAE_01531
   KEGG R04952; MetaNetX MNXR109245

7. (3R)-3-Hydroxyhexanoyl-[acyl-carrier-protein]:NADP+ oxidoreductase (rxn05337_c0), EC 1.1.1.100
   NADP + D-3-Hydroxyhexanoyl-[acp] <-> H+ + NADPH + 3-Oxohexanoyl-[acp]  (cytosol)
   Genes: BJKHBEAE_00184 or BJKHBEAE_00287 or BJKHBEAE_00933 or BJKHBEAE_01366 or BJKHBEAE_01531
   KEGG R04953; MetaNetX MNXR94952

8. 3-hydroxyacyl-[acyl-carrier-protein] dehydratase (n-C4:0) (rxn07981_c0), EC 4.2.1.59
   (R)-3-Hydroxyacyl-[acyl-carrier protein] <-> H2O + But-2-enoyl-[acyl-carrier protein]  (cytosol)
   Genes: BJKHBEAE_00449 or BJKHBEAE_01671

9. (3R)-3-Hydroxybutanoyl-[acyl-carrier-protein] hydro-lyase (rxn05330_c0), EC 4.2.1.59
   D-3-Hydroxyhexanoyl-[acp] <-> H2O + (2E)-Hexenoyl-[acp]  (cytosol)
   Genes: BJKHBEAE_00184 or BJKHBEAE_00287 or BJKHBEAE_00449 or BJKHBEAE_00933 or BJKHBEAE_01531 or BJKHBEAE_01671
   KEGG R04954; MetaNetX MNXR94887

10. Hexanoyl-[acyl-carrier protein]:malonyl-CoA C-acyltransferase(decarboxylating, oxoacyl- and enoyl-reducing) (rxn05326_c0), EC 1.3.1.9
   H+ + NADH + (2E)-Hexenoyl-[acp] -> NAD + Hexanoyl-ACP  (cytosol)
   Genes: BJKHBEAE_00184 or BJKHBEAE_00287 or BJKHBEAE_00933 or BJKHBEAE_01531 or BJKHBEAE_02911
   KEGG R04955; MetaNetX MNXR109246

11. hexanoyl-[acyl-carrier protein]:malonyl-[acyl-carrier-protein] C-acyltransferase (decarboxylating) (rxn05350_c0), EC 2.3.1.179, 2.3.1.41
   H+ + Hexanoyl-ACP + Malonyl-acyl-carrierprotein- -> CO2 + 3-oxooctanoyl-acp + ACP  (cytosol)
   Genes: BJKHBEAE_00184 or BJKHBEAE_00287 or BJKHBEAE_00933 or BJKHBEAE_00981 or BJKHBEAE_01364 or BJKHBEAE_01368 or BJKHBEAE_01531
   KEGG R04957; MetaNetX MNXR109248

12. (3R)-3-Hydroxyoctanoyl-[acyl-carrier-protein]:NADP+ oxidoreductase (rxn05341_c0), EC 1.1.1.100
   NADP + (R)-3-Hydroxyoctanoyl-[acyl-carrier protein] <-> H+ + NADPH + 3-oxooctanoyl-acp  (cytosol)
   Genes: BJKHBEAE_00184 or BJKHBEAE_00287 or BJKHBEAE_00933 or BJKHBEAE_01366 or BJKHBEAE_01531
   KEGG R04536; MetaNetX MNXR94953

13. (3R)-3-Hydroxypalmitoyl-[acyl-carrier-protein] hydro-lyase (rxn05332_c0), EC 4.2.1.59
   R-3-hydroxypalmitoyl-acyl-carrierprotein- <-> H2O + (2E)-Hexadecenoyl-[acp]  (cytosol)
   Genes: BJKHBEAE_00184 or BJKHBEAE_00287 or BJKHBEAE_00449 or BJKHBEAE_00933 or BJKHBEAE_01531 or BJKHBEAE_01671
   KEGG R04544; MetaNetX MNXR94881

14. Hexadecanoyl-[acyl-carrier protein]:malonyl-CoA C-acyltransferase(decarboxylating, oxoacyl- and enoyl-reducing) (rxn05328_c0), EC 1.3.1.9
   H+ + NADH + (2E)-Hexadecenoyl-[acp] -> NAD + hexadecanoyl-acp  (cytosol)
   Genes: BJKHBEAE_00184 or BJKHBEAE_00287 or BJKHBEAE_00933 or BJKHBEAE_01531 or BJKHBEAE_02911
   KEGG R04969; MetaNetX MNXR109258

15. trans hexadecenoyl-[acp] reductase (rxn08392_c0), EC 1.3.1.9
   H+ + NADH + (2E)-Hexadecenoyl-[acp] -> NAD + Palmitoyl-ACP  (cytosol)
   Genes: BJKHBEAE_02911

16. 3-oxoacyl-[acyl-carrier-protein] synthase (n-C18:0) (rxn08001_c0), EC 2.3.1.179, 2.3.1.41
   H+ + Malonyl-acyl-carrierprotein- + Palmitoyl-ACP -> CO2 + ACP + 3-Oxooctadecanoyl-[acyl-carrier protein]  (cytosol)
   Genes: BJKHBEAE_00981 or BJKHBEAE_01368

17. 3-oxoacyl-[acyl-carrier-protein] reductase (n-C18:0) (rxn07992_c0), EC 1.1.1.100
   H+ + NADPH + 3-Oxooctadecanoyl-[acyl-carrier protein] <-> NADP + R-3-Hydroxyoctadecanoyl-acyl-carrierprotein-  (cytosol)
   Genes: BJKHBEAE_01366

18. 3-hydroxyacyl-[acyl-carrier-protein] dehydratase (n-C18:0) (rxn07979_c0), EC 4.2.1.59
   R-3-Hydroxyoctadecanoyl-acyl-carrierprotein- -> H2O + trans-octadec-2-enoyl-[acyl-carrier protein]  (cytosol)
   Genes: BJKHBEAE_00449 or BJKHBEAE_01671
   KEGG R07764; MetaNetX MNXR94883

19. (3R)-3-Hydroxybutanoyl-[acyl-carrier-protein] hydro-lyase (rxn05334_c0), EC 4.2.1.59
   (R)-3-Hydroxyoctanoyl-[acyl-carrier protein] -> H2O + (2E)-Octenoyl-[acp]  (cytosol)
   Genes: BJKHBEAE_00184 or BJKHBEAE_00287 or BJKHBEAE_00449 or BJKHBEAE_00933 or BJKHBEAE_01531 or BJKHBEAE_01671
   KEGG R04537; MetaNetX MNXR94888

20. Octanoyl-[acyl-carrier protein]:malonyl-CoA C-acyltransferase(decarboxylating, oxoacyl- and enoyl-reducing) (rxn05325_c0), EC 1.3.1.9
   H+ + NADH + (2E)-Octenoyl-[acp] -> NAD + Octanoyl-ACP  (cytosol)
   Genes: BJKHBEAE_00184 or BJKHBEAE_00287 or BJKHBEAE_00933 or BJKHBEAE_01531 or BJKHBEAE_02911
   KEGG R04958; MetaNetX MNXR109249

21. Octanoyl-[acyl-carrier protein]:malonyl-[acyl-carrier-protein] C-acyltransferase (decarboxylating) (rxn05343_c0), EC 2.3.1.179, 2.3.1.41
   H+ + Octanoyl-ACP + Malonyl-acyl-carrierprotein- -> CO2 + 3-oxodecanoyl-acp + ACP  (cytosol)
   Genes: BJKHBEAE_00184 or BJKHBEAE_00287 or BJKHBEAE_00933 or BJKHBEAE_00981 or BJKHBEAE_01364 or BJKHBEAE_01368 or BJKHBEAE_01531
   KEGG R04960; MetaNetX MNXR109251

22. (3R)-3-Hydroxydecanoyl-[acyl-carrier-protein]:NADP+ oxidoreductase (rxn05338_c0), EC 1.1.1.100
   H+ + NADPH + 3-oxodecanoyl-acp -> NADP + (R)-3-Hydroxydecanoyl-[acyl-carrier protein]  (cytosol)
   Genes: BJKHBEAE_00184 or BJKHBEAE_00287 or BJKHBEAE_00933 or BJKHBEAE_01366 or BJKHBEAE_01531
   KEGG R04534; MetaNetX MNXR94941

23. (3R)-3-Hydroxybutanoyl-[acyl-carrier-protein] hydro-lyase (rxn05333_c0), EC 4.2.1.59
   (R)-3-Hydroxydecanoyl-[acyl-carrier protein] <-> H2O + (2E)-Decenoyl-[acp]  (cytosol)
   Genes: BJKHBEAE_00184 or BJKHBEAE_00287 or BJKHBEAE_00449 or BJKHBEAE_00933 or BJKHBEAE_01531 or BJKHBEAE_01671
   KEGG R04535; MetaNetX MNXR94876

24. Decanoyl-[acyl-carrier protein]:malonyl-CoA C-acyltransferase(decarboxylating, oxoacyl- and enoyl-reducing) (rxn05327_c0), EC 1.3.1.9
   H+ + NADH + (2E)-Decenoyl-[acp] -> NAD + Decanoyl-ACP  (cytosol)
   Genes: BJKHBEAE_00184 or BJKHBEAE_00287 or BJKHBEAE_00933 or BJKHBEAE_01531 or BJKHBEAE_02911
   KEGG R04961; MetaNetX MNXR109252

25. Decanoyl-[acyl-carrier protein]:malonyl-[acyl-carrier-protein] C-acyltransferase (decarboxylating) (rxn05348_c0), EC 2.3.1.179, 2.3.1.41
   H+ + Decanoyl-ACP + Malonyl-acyl-carrierprotein- -> CO2 + 3-oxododecanoyl-acp + ACP  (cytosol)
   Genes: BJKHBEAE_00184 or BJKHBEAE_00287 or BJKHBEAE_00933 or BJKHBEAE_00981 or BJKHBEAE_01364 or BJKHBEAE_01368 or BJKHBEAE_01531
   KEGG R04963; MetaNetX MNXR109254

26. (3R)-3-Hydroxydodecanoyl-[acyl-carrier-protein]:NADP+ oxidoreductase (rxn05340_c0), EC 1.1.1.100
   NADP + D-3-Hydroxydodecanoyl-[acp] <-> H+ + NADPH + 3-oxododecanoyl-acp  (cytosol)
   Genes: BJKHBEAE_00184 or BJKHBEAE_00287 or BJKHBEAE_00933 or BJKHBEAE_01366 or BJKHBEAE_01531
   KEGG R04964; MetaNetX MNXR94942

27. (3R)-3-Hydroxypalmitoyl-[acyl-carrier-protein] hydro-lyase (rxn05335_c0), EC 4.2.1.59
   HMA <-> H2O + (2E)-Tetradecenoyl-[acp]  (cytosol)
   Genes: BJKHBEAE_00184 or BJKHBEAE_00287 or BJKHBEAE_00449 or BJKHBEAE_00933 or BJKHBEAE_01531 or BJKHBEAE_01671
   KEGG R04568; MetaNetX MNXR94879

28. Tetradecanoyl-[acyl-carrier protein]:malonyl-CoA C-acyltransferase(decarboxylating, oxoacyl- and enoyl-reducing) (rxn05323_c0), EC 1.3.1.9
   H+ + NADH + (2E)-Tetradecenoyl-[acp] -> NAD + Myristoyl-ACP  (cytosol)
   Genes: BJKHBEAE_00184 or BJKHBEAE_00287 or BJKHBEAE_00933 or BJKHBEAE_01531 or BJKHBEAE_02911
   KEGG R04966; MetaNetX MNXR109255

29. Tetradecanoyl-[acyl-carrier protein]:malonyl-[acyl-carrier-protein] C-acyltransferase (decarboxylating) (rxn05344_c0), EC 2.3.1.179, 2.3.1.41
   H+ + Myristoyl-ACP + Malonyl-acyl-carrierprotein- -> CO2 + 3-oxohexadecanoyl-acp + ACP  (cytosol)
   Genes: BJKHBEAE_00184 or BJKHBEAE_00287 or BJKHBEAE_00933 or BJKHBEAE_00981 or BJKHBEAE_01364 or BJKHBEAE_01368 or BJKHBEAE_01531
   KEGG R04968; MetaNetX MNXR109257

30. (3R)-3-Hydroxypalmitoyl-[acyl-carrier-protein]:NADP+ oxidoreductase (rxn05336_c0), EC 1.1.1.100
   NADP + R-3-hydroxypalmitoyl-acyl-carrierprotein- <-> H+ + NADPH + 3-oxohexadecanoyl-acp  (cytosol)
   Genes: BJKHBEAE_00184 or BJKHBEAE_00287 or BJKHBEAE_00933 or BJKHBEAE_01366 or BJKHBEAE_01531
   KEGG R04543; MetaNetX MNXR94946

31. (3R)-3-Hydroxybutanoyl-[acyl-carrier protein]:NADP+ oxidoreductase (rxn05339_c0), EC 1.1.1.100
   NADP + (R)-3-Hydroxybutanoyl-[acyl-carrier protein] <-> H+ + NADPH + Acetoacetyl-ACP  (cytosol)
   Genes: BJKHBEAE_00184 or BJKHBEAE_00287 or BJKHBEAE_00933 or BJKHBEAE_01366 or BJKHBEAE_01531
   KEGG R04533; MetaNetX MNXR94951

32. Acyl-[acyl-carrier-protein]:malonyl-[acyl-carrier-protein] C-acyltransferase (decarboxylating) (rxn05347_c0), EC 2.3.1.179, 2.3.1.41
   H+ + Malonyl-acyl-carrierprotein- + Acetyl-ACP -> CO2 + Acetoacetyl-ACP + ACP  (cytosol)
   Genes: BJKHBEAE_00184 or BJKHBEAE_00287 or BJKHBEAE_00933 or BJKHBEAE_00981 or BJKHBEAE_01364 or BJKHBEAE_01368 or BJKHBEAE_01531
   KEGG R04355; MetaNetX MNXR100912

33. 4-methyl-3-oxo-hexanoyl-ACP:NADP+ oxidoreductase (rxn05360_c0), EC 1.1.1.100
   H+ + NADPH + 4-methyl-3-oxo-hexanoyl-ACP <-> NADP + 4-methyl-3-hydroxy-hexanoyl-ACP  (cytosol)
   Genes: BJKHBEAE_01366

34. 6-methyl-3-oxo-octanoyl-ACP:NADP+ oxidoreductase (rxn05364_c0), EC 1.1.1.100
   H+ + NADPH + 6-methyl-3-oxo-octanoyl-ACP <-> NADP + 6-methyl-3-hydroxy-octanoyl-ACP  (cytosol)
   Genes: BJKHBEAE_01366

35. 8-methyl-3-oxo-decanoyl-ACP:NADP+ oxidoreductase (rxn05368_c0), EC 1.1.1.100
   H+ + NADPH + 8-methyl-3-oxo-decanoyl-ACP <-> NADP + 8-methyl-3-hydroxy-decanoyl-ACP  (cytosol)
   Genes: BJKHBEAE_01366

36. 10-methyl-3-oxo-dodecanoyl-ACP:NADP+ oxidoreductase (rxn05372_c0), EC 1.1.1.100
   H+ + NADPH + 10-methyl-3-oxo-dodecanoyl-ACP <-> NADP + 10-methyl-3-hydroxy-dodecanoyl-ACP  (cytosol)
   Genes: BJKHBEAE_01366

37. 12-methyl-3-oxo-tetra-decanoyl-ACP:NADP+ oxidoreductase (rxn05376_c0), EC 1.1.1.100
   H+ + NADPH + 12-methyl-3-oxo-tetra-decanoyl-ACP <-> NADP + 12-methyl-3-hydroxy-tetra-decanoyl-ACP  (cytosol)
   Genes: BJKHBEAE_01366

38. 14-methyl-3-oxo-hexa-decanoyl-ACP:NADP+ oxidoreductase (rxn05380_c0), EC 1.1.1.100
   H+ + NADPH + 14-methyl-3-oxo-hexa-decanoyl-ACP <-> NADP + 14-methyl-3-hydroxy-hexa-decanoyl-ACP  (cytosol)
   Genes: BJKHBEAE_01366

39. 5-methyl-3-oxo-hexanoyl-ACP:NADP+ oxidoreductase (rxn05385_c0), EC 1.1.1.100
   H+ + NADPH + 5-methyl-3-oxo-hexanoyl-ACP <-> NADP + 5-methyl-3-hydroxy-hexanoyl-ACP  (cytosol)
   Genes: BJKHBEAE_01366

40. 7-methyl-3-oxo-octanoyl-ACP:NADP+ oxidoreductase (rxn05389_c0), EC 1.1.1.100
   H+ + NADPH + 7-methyl-3-oxo-octanoyl-ACP <-> NADP + 7-methyl-3-hydroxy-octanoyl-ACP  (cytosol)
   Genes: BJKHBEAE_01366

41. 9-methyl-3-oxo-decanoyl-ACP:NADP+ oxidoreductase (rxn05393_c0), EC 1.1.1.100
   H+ + NADPH + 9-methyl-3-oxo-decanoyl-ACP <-> NADP + 9-methyl-3-hydroxy-decanoyl-ACP  (cytosol)
   Genes: BJKHBEAE_01366

42. 11-methyl-3-oxo-dodecanoyl-ACP:NADP+ oxidoreductase (rxn05397_c0), EC 1.1.1.100
   H+ + NADPH + 11-methyl-3-oxo-dodecanoyl-ACP <-> NADP + 11-methyl-3-hydroxy-dodecanoyl-ACP  (cytosol)
   Genes: BJKHBEAE_01366

43. 13-methyl-3-oxo-tetra-decanoyl-ACP:NADP+ oxidoreductase (rxn05401_c0), EC 1.1.1.100
   H+ + NADPH + 13-methyl-3-oxo-tetra-decanoyl-ACP <-> NADP + 13-methyl-3-hydroxy-tetra-decanoyl-ACP  (cytosol)
   Genes: BJKHBEAE_01366

44. 15-methyl-3-oxo-hexa-decanoyl-ACP:NADP+ oxidoreductase (rxn05405_c0), EC 1.1.1.100
   H+ + NADPH + 15-methyl-3-oxo-hexa-decanoyl-ACP <-> NADP + 15-methyl-3-hydroxy-hexa-decanoyl-ACP  (cytosol)
   Genes: BJKHBEAE_01366

45. 4-methyl-3-oxo-pentanoyl-ACP:NADP+ oxidoreductase (rxn05410_c0), EC 1.1.1.100
   H+ + NADPH + 4-methyl-3-oxo-pentanoyl-ACP <-> NADP + 4-methyl-3-hydroxy-pentanoyl-ACP  (cytosol)
   Genes: BJKHBEAE_01366

46. 6-methyl-3-oxo-heptanoyl-ACP:NADP+ oxidoreductase (rxn05414_c0), EC 1.1.1.100
   H+ + NADPH + 6-methyl-3-oxo-heptanoyl-ACP <-> NADP + 6-methyl-3-hydroxy-heptanoyl-ACP  (cytosol)
   Genes: BJKHBEAE_01366

47. 8-methyl-3-oxo-nonanoyl-ACP:NADP+ oxidoreductase (rxn05418_c0), EC 1.1.1.100
   H+ + NADPH + 8-methyl-3-oxo-nonanoyl-ACP <-> NADP + 8-methyl-3-hydroxy-nonanoyl-ACP  (cytosol)
   Genes: BJKHBEAE_01366

48. 10-methyl-3-oxo-undecanoyl-ACP:NADP+ oxidoreductase (rxn05422_c0), EC 1.1.1.100
   H+ + NADPH + 10-methyl-3-oxo-undecanoyl-ACP <-> NADP + 10-methyl-3-hydroxy-undecanoyl-ACP  (cytosol)
   Genes: BJKHBEAE_01366

49. 12-methyl-3-oxo-tridecanoyl-ACP:NADP+ oxidoreductase (rxn05426_c0), EC 1.1.1.100
   H+ + NADPH + 12-methyl-3-oxo-tridecanoyl-ACP <-> NADP + 12-methyl-3-hydroxy-tridecanoyl-ACP  (cytosol)
   Genes: BJKHBEAE_01366

50. 14-methyl-3-oxo-pentadecanoyl-ACP:NADP+ oxidoreductase (rxn05430_c0), EC 1.1.1.100
   H+ + NADPH + 14-methyl-3-oxo-pentadecanoyl-ACP <-> NADP + 14-methyl-3-hydroxy-pentadecanoyl-ACP  (cytosol)
   Genes: BJKHBEAE_01366

51. 3-Hydroxyoctodecanoyl-ACP:NADP+ oxidoreductase (rxn05461_c0), EC 1.1.1.100
   H+ + NADPH + 3-Oxooctodecanoyl-ACP <-> NADP + 3-Hydroxyoctodecanoyl-ACP  (cytosol)
   Genes: BJKHBEAE_01366

52. acyl-[acyl-carrier-protein]:NAD+ oxidoreductase (rxn05994_c0), EC 1.3.1.9
   H+ + NADH + trans-2,3-Dehydroacyl-[acyl-carrier protein] -> NAD + Acyl-[acyl-carrier protein]  (cytosol)
   Genes: BJKHBEAE_02911
   KEGG R01403; MetaNetX MNXR106970

53. (3R)-3-Hydroxypalmitoyl-[acyl-carrier protein] hydro-lyase (rxn06698_c0), EC 4.2.1.59
   R-3-hydroxypalmitoyl-acyl-carrierprotein- <-> H2O + 2-Hexadecenoyl-[acyl-carrier protein]  (cytosol)
   Genes: BJKHBEAE_00449 or BJKHBEAE_01671

54. rxn07579 (rxn07579_c0), EC 1.3.1.9
   H+ + NADH + (2E)-Octadecenoyl-[acp] -> NAD + Stearoyl-[acyl-carrier protein]  (cytosol)
   Genes: BJKHBEAE_02911
   KEGG R07765; MetaNetX MNXR111353

55. 3-oxoacyl-[acyl-carrier-protein] synthase (n-C12:1) (rxn07997_c0), EC 2.3.1.179, 2.3.1.41
   H+ + Malonyl-acyl-carrierprotein- + cis-dec-3-enoyl-[acyl-carrier protein] -> CO2 + ACP + 3-oxo-cis-dodec-5-enoyl-[acyl-carrier protein]  (cytosol)
   Genes: BJKHBEAE_00981 or BJKHBEAE_01368

56. 3-oxoacyl-[acyl-carrier-protein] reductase (n-C12:1) (rxn07987_c0), EC 1.1.1.100
   H+ + NADPH + 3-oxo-cis-dodec-5-enoyl-[acyl-carrier protein] <-> NADP + (R)-3-hydroxy-cis-dodec-5-enoyl-[acyl-carrier protein]  (cytosol)
   Genes: BJKHBEAE_01366

57. 3-hydroxyacyl-[acyl-carrier-protein] dehydratase (n-C12:1) (rxn07976_c0), EC 4.2.1.59
   (R)-3-hydroxy-cis-dodec-5-enoyl-[acyl-carrier protein] -> H2O + trans-3-cis-5-dodecenoyl-[acyl-carrier protein]  (cytosol)
   Genes: BJKHBEAE_00449 or BJKHBEAE_01671

58. enoyl-[acyl-carrier-protein] reductase (NADH) (n-C12:1) (rxn08386_c0), EC 1.3.1.9
   H+ + NADH + trans-3-cis-5-dodecenoyl-[acyl-carrier protein] <-> NAD + cis-dodec-5-enoyl-[acyl-carrier protein]  (cytosol)
   Genes: BJKHBEAE_02911

59. 3-oxoacyl-[acyl-carrier-protein] synthase (n-C14:1) (rxn07998_c0), EC 2.3.1.179, 2.3.1.41
   H+ + Malonyl-acyl-carrierprotein- + cis-dodec-5-enoyl-[acyl-carrier protein] -> CO2 + ACP + 3-oxo-cis-myristol-7-eoyl-[acyl-carrier protein]  (cytosol)
   Genes: BJKHBEAE_00981 or BJKHBEAE_01368

60. 3-oxoacyl-[acyl-carrier-protein] reductase (n-C14:1) (rxn07989_c0), EC 1.1.1.100
   H+ + NADPH + 3-oxo-cis-myristol-7-eoyl-[acyl-carrier protein] <-> NADP + (R)-3-hydroxy-cis-myristol-7-eoyl-[acyl-carrier protein]  (cytosol)
   Genes: BJKHBEAE_01366

61. 3-hydroxyacyl-[acyl-carrier-protein] dehydratase (n-C14:1) (rxn07977_c0), EC 4.2.1.59
   (R)-3-hydroxy-cis-myristol-7-eoyl-[acyl-carrier protein] -> H2O + trans-3-cis-7-myristoleoyl-[acyl-carrier protein]  (cytosol)
   Genes: BJKHBEAE_00449 or BJKHBEAE_01671

62. enoyl-[acyl-carrier-protein] reductase (NADH) (n-C14:1) (rxn08390_c0), EC 1.3.1.9
   H+ + NADH + trans-3-cis-7-myristoleoyl-[acyl-carrier protein] <-> NAD + Tetradecenoyl-ACP  (cytosol)
   Genes: BJKHBEAE_02911

63. 3-oxoacyl-[acyl-carrier-protein] synthase (n-C16:1) (rxn08000_c0), EC 2.3.1.179, 2.3.1.41
   H+ + Malonyl-acyl-carrierprotein- + Tetradecenoyl-ACP -> CO2 + ACP + 3-oxo-cis-palm-9-eoyl-[acyl-carrier protein]  (cytosol)
   Genes: BJKHBEAE_00981 or BJKHBEAE_01368

64. 3-oxoacyl-[acyl-carrier-protein] reductase (n-C16:1) (rxn07991_c0), EC 1.1.1.100
   H+ + NADPH + 3-oxo-cis-palm-9-eoyl-[acyl-carrier protein] <-> NADP + (R)-3-hydroxy-cis-palm-9-eoyl-[acyl-carrier protein]  (cytosol)
   Genes: BJKHBEAE_01366

65. 3-hydroxyacyl-[acyl-carrier-protein] dehydratase (n-C16:1) (rxn07978_c0), EC 4.2.1.59
   (R)-3-hydroxy-cis-palm-9-eoyl-[acyl-carrier protein] -> H2O + trans-3-cis-9-palmitoleoyl-[acyl-carrier protein]  (cytosol)
   Genes: BJKHBEAE_00449 or BJKHBEAE_01671

66. enoyl-[acyl-carrier-protein] reductase (NADH) (n-C16:1) (rxn08394_c0), EC 1.3.1.9
   H+ + NADH + trans-3-cis-9-palmitoleoyl-[acyl-carrier protein] <-> NAD + Hexadecenoyl-ACP  (cytosol)
   Genes: BJKHBEAE_02911

67. 3-oxoacyl-[acyl-carrier-protein] synthase (n-C18:1) (rxn08002_c0), EC 2.3.1.179, 2.3.1.41
   H+ + Malonyl-acyl-carrierprotein- + Hexadecenoyl-ACP -> CO2 + ACP + 3-oxo-cis-vacc-11-enoyl-[acyl-carrier protein]  (cytosol)
   Genes: BJKHBEAE_00981 or BJKHBEAE_01368

68. 3-oxoacyl-[acyl-carrier-protein] reductase (n-C18:1) (rxn07993_c0), EC 1.1.1.100
   H+ + NADPH + 3-oxo-cis-vacc-11-enoyl-[acyl-carrier protein] <-> NADP + (R)-3-hydroxy-cis-vacc-11-enoyl-[acyl-carrier protein]  (cytosol)
   Genes: BJKHBEAE_01366

69. 3-hydroxyacyl-[acyl-carrier-protein] dehydratase (n-C18:1) (rxn07980_c0), EC 4.2.1.59
   (R)-3-hydroxy-cis-vacc-11-enoyl-[acyl-carrier protein] -> H2O + trans-3-cis-11-vacceoyl-[acyl-carrier protein]  (cytosol)
   Genes: BJKHBEAE_00449 or BJKHBEAE_01671

70. enoyl-[acyl-carrier-protein] reductase (NADH) (n-C18:1) (rxn08398_c0), EC 1.3.1.9
   H+ + NADH + trans-3-cis-11-vacceoyl-[acyl-carrier protein] <-> NAD + Octadecenoyl-ACP  (cytosol)
   Genes: BJKHBEAE_02911

71. b-ketoacyl synthetase (Iso-C14:0) (rxn13667_c0), EC 2.3.1.179, 2.3.1.41
   12 H+ + 8 NADPH + 4 Malonyl-acyl-carrierprotein- + Iso-C6:0 ACP -> 4 H2O + 4 CO2 + 8 NADP + 4 ACP + Iso-C14:0 ACP  (cytosol)
   Genes: BJKHBEAE_00981 or BJKHBEAE_01368

72. b-ketoacyl synthetase (Iso-C15:0) (rxn13668_c0), EC 2.3.1.179, 2.3.1.41
   12 H+ + 8 NADPH + 4 Malonyl-acyl-carrierprotein- + Iso-C7:0 ACP -> 4 H2O + 4 CO2 + 8 NADP + 4 ACP + iso-C15:0 ACP  (cytosol)
   Genes: BJKHBEAE_00981 or BJKHBEAE_01368

73. b-ketoacyl synthetase (C15:0) (rxn13669_c0), EC 2.3.1.179, 2.3.1.41
   15 H+ + 10 NADPH + 5 Malonyl-acyl-carrierprotein- + Fatty Acid (n-C5:0 ACP) -> 5 H2O + 5 CO2 + 10 NADP + 5 ACP + pentadecanoyl-ACP (n-C15:0ACP)  (cytosol)
   Genes: BJKHBEAE_00981 or BJKHBEAE_01368

74. b-ketoacyl synthetase (Iso-C16:0) (rxn13671_c0), EC 2.3.1.179, 2.3.1.41
   15 H+ + 10 NADPH + 5 Malonyl-acyl-carrierprotein- + Iso-C6:0 ACP -> 5 H2O + 5 CO2 + 10 NADP + 5 ACP + Iso-C16:0 ACP  (cytosol)
   Genes: BJKHBEAE_00981 or BJKHBEAE_01368

75. b-ketoacyl synthetase (C17:0) (rxn13673_c0), EC 2.3.1.179, 2.3.1.41
   18 H+ + 12 NADPH + 6 Malonyl-acyl-carrierprotein- + Fatty Acid (n-C5:0 ACP) -> 6 H2O + 6 CO2 + 12 NADP + 6 ACP + heptadecanoyl-ACP (n-C17:0ACP)  (cytosol)
   Genes: BJKHBEAE_00981 or BJKHBEAE_01368